626932.184 (emmamglass/ProbioticsAndWomensHealth): Purine metabolism
Organism: Alistipes indistinctus
65 reactions and 67 genes.
The model file names no subsystems; reactions are grouped by the subsystem or pathway that their identifiers have in BiGG, VMH, KEGG or MetaCyc, so a group may be only a fragment of its pathway.
The model names genes by KEGG entries, such as bvs:BARVI_02435. These are probably homologs, not this organism's own genes.

1. Glutamine Ribosylpyrophosphate 5-Phosphate Amidotransferase, EC 2.4.2.14
   H2O + L-Glutamine + PRPP => PPi + L-Glutamate + 5-Phosphoribosylamine + H+  (cytosol)
   Genes: bvs:BARVI_02435 or ald:GFH31_06155

2. Phosphoribosylglycinamide Synthetase, EC 6.3.4.13
   ATP + Glycine + 5-Phosphoribosylamine => GAR + ADP + Phosphate + H+  (cytosol)
   Genes: camu:CA2015_2725 or ald:GFH31_06495

3. Phosphoribosylglycinamide Formyltransferase, EC 2.1.2.2
   10-Formyltetrahydrofolate + GAR <=> H+ + Tetrahydrofolate + N-Formyl-GAR  (cytosol)
   Genes: ald:GFH31_06600 or ald:GFH31_01680

4. 10-Formyltetrahydrofolate:5'-phosphoribosyl-5-amino-4-, EC 2.1.2.3
   10-Formyltetrahydrofolate + AICAR <=> FAICAR + Tetrahydrofolate  (cytosol)
   Genes: ald:GFH31_07165

5. IMP 1,2-hydrolase (decyclizing), EC 2.1.2.3, 3.5.4.10
   FAICAR => H2O + IMP  (cytosol)
   Genes: ald:GFH31_07165

6. 5'-AMP nucleotidase, EC 3.1.3.5, 3.1.3.99
   IMP + H2O <=> Inosine + Phosphate  (cytosol)
   Genes: ald:GFH31_05985 or hip:CGSHiEE_04680 or ash:AL1_22480

7. ADENYLOSUCCINATE-SYNTHASE-RXN, EC 6.3.4.4
   GTP + L-Aspartate + IMP => Phosphate + GDP + 2 H+ + Adenylosuccinate  (cytosol)
   Genes: ald:GFH31_07230

8. 6-N-(1,2-dicarboxyethyl)AMP AMP-lyase, EC 4.3.2.2
   Adenylosuccinate <=> AMP + Fumarate  (cytosol)
   Genes: ald:GFH31_08690

9. 6-N-(1,2-Dicarboxyethyl)Amp Amp-Lyase, EC 4.3.2.2
   SAICAR <=> Fumarate + AICAR  (cytosol)
   Genes: ald:GFH31_08690

10. IMP dehydrogenase, EC 1.1.1.205
   H2O + NAD + IMP <=> NADH + H+ + XMP  (cytosol)
   Genes: ald:GFH31_12035

11. Xanthosine 5'-Phosphate Phosphohydrolase, EC 3.1.3.5
   XMP + H2O => Xanthosine + Phosphate  (cytosol)
   Genes: ald:GFH31_05985 or hip:CGSHiEE_04680 or ash:AL1_22480

12. Gmp Synthetase, EC 6.3.4.1, 6.3.5.2
   ATP + NH3 + XMP => PPi + AMP + 3 H+ + GMP  (cytosol)
   Genes: chv:CHELV3228_0390 or ald:GFH31_05380

13. 5'-AMP nucleotidase, EC 3.1.3.5
   GMP + H2O <=> Guanosine + Phosphate  (cytosol)
   Genes: ald:GFH31_05985 or hip:CGSHiEE_04680 or ash:AL1_22480

14. Guanylate Kinase, EC 2.7.4.8
   ATP + H+ + GMP <=> ADP + GDP  (cytosol)
   Genes: ald:GFH31_02235

15. GMP synthase, EC 6.3.5.2
   H2O + ATP + L-Glutamine + XMP => PPi + AMP + L-Glutamate + 3 H+ + GMP  (cytosol)
   Genes: chv:CHELV3228_0390 or ald:GFH31_05380

16. Phosphoribosylformylglycinamidine Synthase, EC 6.3.5.3
   N-Formyl-GAR + H2O + ATP + L-Glutamine => ADP + Phosphate + L-Glutamate + H+ + 5'-Phosphoribosylformylglycinamidine  (cytosol)
   Genes: ald:GFH31_09825

17. Phosphoribosylformylglycinamidine Cyclo-Ligase, EC 6.3.3.1
   5'-Phosphoribosylformylglycinamidine + ATP <=> AIR + ADP + Phosphate + H+  (cytosol)
   Genes: ald:GFH31_07375

18. Sulfate Adenylyltransferase, EC 2.7.7.4
   APS + PPi => Sulfate + ATP  (cytosol)
   Genes: bbt:BBta_6984 or nao:Y958_17670 or nja:NSJP_1464 or aeh:Mlg_1260 or rpd:RPD_1153 or gbr:Gbro_1565 or cad:Curi_c25190 or pmob:HG718_01310

19. Adenylylsulfate Kinase, EC 2.7.1.25
   ATP + APS <=> 3-phosphoadenylylsulfate + ADP + H+  (cytosol)
   Genes: bbt:BBta_6984 or nao:Y958_17670 or nja:NSJP_1464 or rpd:RPD_1153 or gbr:Gbro_1565 or cad:Curi_c25190 or pmob:HG718_01310

20. Adenylate Cyclase, Nucleus, EC 4.6.1.1
   ATP => cAMP + PPi + H+  (cytosol)
   Genes: cyc:PCC7424_5004 or bof:FQV39_14950 or rga:RGR602_CH00817 or oxy:HCG48_15465 or arp:NIES39_E02730 or rhl:LPU83_pLPU83d0820 or msl:Msil_1887 or seon:BWZ22_11605 or marb:CJ263_19585 or lep:Lepto7376_4199 or mmic:RN08_1798

21. Adenosine 3',5'-Phosphate 5'-Nucleotidohydrolase, Nucleus, EC 3.1.4.17, 3.1.4.53
   H2O + cAMP => AMP + H+  (cytosol)
   Genes: mbah:HYN46_10105

22. Guanylate Cyclase, Nucleus, EC 4.6.1.1, 4.6.1.2
   GTP => cGMP + PPi + H+  (cytosol)
   Genes: cyc:PCC7424_5004 or bof:FQV39_14950 or rga:RGR602_CH00817 or oxy:HCG48_15465 or arp:NIES39_E02730 or rhl:LPU83_pLPU83d0820 or msl:Msil_1887 or seon:BWZ22_11605 or marb:CJ263_19585 or lep:Lepto7376_4199 or mmic:RN08_1798

23. 5'-Nucleotidase, EC 3.1.3.5
   H2O + AMP => Adenosine + Phosphate  (cytosol)
   Genes: ald:GFH31_05985 or hip:CGSHiEE_04680 or ash:AL1_22480

24. ADENOSINE-KINASE-RXN, EC 2.7.1.20, 2.7.1.74
   ATP + Adenosine => ADP + AMP + H+  (cytosol)
   Genes: ald:GFH31_07645

25. Purine Nucleoside Phosphorylase, EC 2.4.2.1
   Phosphate + Adenosine <=> Adenine + Ribose 1-phosphate  (cytosol)
   Genes: ald:GFH31_07835

26. ADENPRIBOSYLTRAN-RXN, EC 2.4.2.7, 2.4.2.8
   Adenine + PRPP => PPi + AMP + H+  (cytosol)
   Genes: paeu:BN889_05176 or ald:GFH31_00795

27. Deoxyadenosine:orthophosphate ribosyltransferase, EC 2.4.2.1
   Adenine + deoxyribose-1-phosphate => Phosphate + Deoxyadenosine  (cytosol)
   Genes: ald:GFH31_07835

28. ATP:deoxyadenosine 5'-phosphotransferase, EC 2.7.1.76
   ATP + Deoxyadenosine <=> ADP + H+ + dAMP  (cytosol)
   Genes: ald:GFH31_07645

29. 2'-Deoxyadenosine 5'-monophosphate phosphohydrolase, EC 3.1.3.5
   dAMP + H2O => Deoxyadenosine + Phosphate  (cytosol)
   Genes: ald:GFH31_05985 or hip:CGSHiEE_04680 or ash:AL1_22480

30. Atp:Damp Phosphotransferase, EC 2.7.4.11, 2.7.4.3
   ATP + H+ + dAMP <=> ADP + dADP  (cytosol)
   Genes: ald:GFH31_11400

31. dATP:pyruvate 2-O-phosphotransferase, EC 2.7.1.40
   dADP + Phosphoenolpyruvate + H+ <=> dATP + Pyruvate  (cytosol)
   Genes: ald:GFH31_00765

32. GTP:pyruvate 2-O-phosphotransferase, EC 2.7.1.40
   GDP + Phosphoenolpyruvate + H+ <=> Pyruvate + GTP  (cytosol)
   Genes: ald:GFH31_00765

33. dATP:pyruvate O2-phosphotransferase, EC 2.7.1.40
   dGDP + Phosphoenolpyruvate + H+ <=> dGTP + Pyruvate  (cytosol)
   Genes: ald:GFH31_00765

34. 2'-Deoxyguanosine 5'-triphosphate diphosphohydrolase, EC 3.6.1.-, 3.6.1.19
   H2O + dGTP => PPi + 2 H+ + dGMP  (cytosol)
   Genes: ald:GFH31_08260 or ada:A5CPEGH6_22530

35. 2'-Deoxyguanosine 5'-monophosphate phosphohydrolase, EC 3.1.3.5
   dGMP + H2O => Deoxyguanosine + Phosphate  (cytosol)
   Genes: ald:GFH31_05985 or hip:CGSHiEE_04680 or ash:AL1_22480

36. Dgmp Phosphotransferase, EC 2.7.4.12, 2.7.4.8
   ATP + H+ + dGMP <=> ADP + dGDP  (cytosol)
   Genes: ald:GFH31_02235

37. 2'-Deoxyguanosine 5'-diphosphate:oxidized-thioredoxin, EC 1.17.4.1
   GDP + trdrd <=> H2O + dGDP + trdox  (cytosol)
   Genes: ald:GFH31_07725 or apr:Apre_1700

38. 2'-Deoxyadenosine 5'-diphosphate:oxidized-thioredoxin, EC 1.17.4.1
   ADP + trdrd <=> H2O + dADP + trdox  (cytosol)
   Genes: ald:GFH31_07725 or apr:Apre_1700

39. Adenine aminohydrolase, EC 3.5.4.2
   H2O + H+ + Adenine <=> NH3 + HYXN  (cytosol)
   Genes: obt:OPIT5_27820

40. Hypoxanthine Phosphoribosyltransferase, EC 2.4.2.8
   HYXN + PRPP => PPi + H+ + IMP  (cytosol)
   Genes: paeu:BN889_05176 or ald:GFH31_00795

41. Inosine:Phosphate Alpha-D-Ribosyltransferase, EC 2.4.2.1, 2.4.2.15
   HYXN + Ribose 1-phosphate => Phosphate + Inosine  (cytosol)
   Genes: ald:GFH31_07835

42. Deoxyinosine:orthophosphate ribosyltransferase, EC 2.4.2.1, 2.4.2.4
   HYXN + deoxyribose-1-phosphate => Deoxyinosine + Phosphate  (cytosol)
   Genes: ald:GFH31_07835

43. Xanthosine:Orthophosphate Ribosyltransferase, EC 2.4.2.-, 2.4.2.1
   XAN + Ribose 1-phosphate => Phosphate + Xanthosine  (cytosol)
   Genes: ald:GFH31_07835

44. Purine Nucleoside Phosphorylase, EC 2.4.2.1, 2.4.2.15
   Guanine + Ribose 1-phosphate => Phosphate + Guanosine  (cytosol)
   Genes: ald:GFH31_07835

45. Gtp Diphosphokinase, EC 2.7.6.5
   ATP + GTP <=> Guanosine 5'-triphosphate,3'-diphosphate + AMP + 2 H+  (cytosol)
   Genes: ald:GFH31_00020 or ald:GFH31_08955

46. Guanosine-5'-Triphosphate,3'-Diphosphate Pyrophosphatase, EC 3.6.1.11, 3.6.1.40
   H2O + Guanosine 5'-triphosphate,3'-diphosphate => Phosphate + H+ + Guanosine 3',5'-bis(diphosphate)  (cytosol)
   Genes: tid:Thein_0147 or ald:GFH31_10560 or top:TOPB45_0837

47. Guanosine-3',5'-bis(diphosphate) 3'-pyrophosphohydrolase, EC 3.1.7.2
   Guanosine 3',5'-bis(diphosphate) + H2O => PPi + GDP  (cytosol)
   Genes: ald:GFH31_00020 or ald:GFH31_08955

48. Guanine Deaminase, EC 3.5.4.3
   H2O + H+ + Guanine => XAN + NH3  (cytosol)
   Genes: sdj:NCTC13534_04975 or bcel:BcellWH2_00967

49. Xmp:Pyrophosphate Phosphoribosyltransferase, EC 2.4.2.22, 2.4.2.8
   PRPP + XAN => PPi + H+ + XMP  (cytosol)
   Genes: paeu:BN889_05176 or ald:GFH31_00795 or buy:D8S85_02120

50. 5-carboxyamino-1-(5-phospho-D-ribosyl)imidazole carboxymutase, EC 5.4.99.18
   5'-Phosphoribosyl-4-carboxy-5-aminoimidazole => 5-phosphoribosyl-5-carboxyaminoimidazole + H+  (cytosol)
   Genes: ald:GFH31_00800

51. 3.6.4.9-RXN, EC 3.6.1.15, 3.6.1.3, 3.6.1.5
   H2O + ATP => ADP + Phosphate + H+  (cytosol)
   Genes: llu:AKJ09_07584 or xce:Xcel_3259 or cthd:CDO33_11130 or ald:GFH31_06305 or aep:AMC99_00353

52. Diphosphate 5-Phospho-Alpha-D-Ribosyltransferase, EC 2.4.2.22, 2.4.2.7, 2.4.2.8
   PRPP + Guanine => PPi + H+ + GMP  (cytosol)
   Genes: paeu:BN889_05176 or ald:GFH31_00795 or buy:D8S85_02120

53. Adp-Ribose Pyrophosphatase, EC 3.6.1.-, 3.6.1.13, 3.6.1.21
   ADPribose + H2O => AMP + 2 H+ + ribose-5-phosphate  (cytosol)
   Genes: bfr:BF4292

54. APS:ATP adenylyltransferase, EC 2.7.7.53
   ATP + APS => AppppA + Sulfate + H+  (cytosol)
   Genes: atm:ANT_07310

55. P1,P4-Bis(5'-Adenosyl)-Tetraphosphate Adenylohydrolase, EC 3.6.1.17, 3.6.1.61
   H2O + AppppA <=> ATP + AMP + H+  (cytosol)
   Genes: tth:TT_C1859

56. ADP:ATP adenylyltransferase, EC 2.7.7.53
   ATP + ADP => Phosphate + H+ + AppppA  (cytosol)
   Genes: atm:ANT_07310

57. Deoxyguanosine:orthophosphate ribosyltransferase, EC 2.4.2.1, 2.4.2.4
   deoxyribose-1-phosphate + Guanine => Phosphate + Deoxyguanosine  (cytosol)
   Genes: ald:GFH31_07835

58. Adenylokinase, EC 2.7.4.3
   ATP + AMP + H+ <=> 2 ADP  (cytosol)
   Genes: ald:GFH31_11400

59. Phosphoribosylaminoimidazole-Succinocarboxamide Synthetase, EC 6.3.2.6
   ATP + L-Aspartate + 5'-Phosphoribosyl-4-carboxy-5-aminoimidazole => ADP + Phosphate + 2 H+ + SAICAR  (cytosol)
   Genes: ald:GFH31_05470

60. P1,P4-Bis(5'-nucleosyl)-tetraphosphate nucleotidohydrolase, EC 3.6.1.17
   XppppX + H2O => XTP + H+ + XMP  (cytosol)
   Genes: tth:TT_C1859

61. XTP pyrophosphohydrolase, EC 3.6.1.-, 3.6.1.19, 3.6.1.66
   XTP + H2O => PPi + 2 H+ + XMP  (cytosol)
   Genes: ald:GFH31_08260 or ada:A5CPEGH6_22530

62. Bis(5'-Nucleosyl)-Tetraphosphatase (Asymmetrical), EC 3.6.1.17
   GppppG + H2O => GTP + H+ + GMP  (cytosol)
   Genes: tth:TT_C1859

63. 2'-Deoxyinosine-5'-triphosphate pyrophosphohydrolase, EC 3.6.1.-, 3.6.1.19
   dITP + H2O => dIMP + PPi + 2 H+  (cytosol)
   Genes: ald:GFH31_08260 or ada:A5CPEGH6_22530

64. GTP diphosphohydrolase (diphosphate-forming), EC 3.6.1.19, 3.6.1.8
   H2O + GTP => PPi + 2 H+ + GMP  (cytosol)
   Genes: ald:GFH31_08260 or ada:A5CPEGH6_22530

65. Inosine 5'-triphosphate pyrophosphohydrolase, EC 3.6.1.-, 3.6.1.19, 3.6.1.8
   H2O + ITP => PPi + 2 H+ + IMP  (cytosol)
   Genes: ald:GFH31_08260 or ada:A5CPEGH6_22530

Genes: bvs:BARVI_02435, ald:GFH31_06155, bbt:BBta_6984, nao:Y958_17670, nja:NSJP_1464, aeh:Mlg_1260, rpd:RPD_1153, gbr:Gbro_1565, cad:Curi_c25190, pmob:HG718_01310, cyc:PCC7424_5004, bof:FQV39_14950, rga:RGR602_CH00817, oxy:HCG48_15465, arp:NIES39_E02730, rhl:LPU83_pLPU83d0820, msl:Msil_1887, seon:BWZ22_11605, marb:CJ263_19585, lep:Lepto7376_4199, mmic:RN08_1798, ald:GFH31_05985, hip:CGSHiEE_04680, ash:AL1_22480, ald:GFH31_00020, ald:GFH31_08955, tid:Thein_0147, ald:GFH31_10560, top:TOPB45_0837, camu:CA2015_2725, ald:GFH31_06495, ald:GFH31_00765, ald:GFH31_07645, ald:GFH31_07375, sdj:NCTC13534_04975, bcel:BcellWH2_00967, mbah:HYN46_10105, chv:CHELV3228_0390, ald:GFH31_05380, ald:GFH31_00800, ald:GFH31_08690, llu:AKJ09_07584, xce:Xcel_3259, cthd:CDO33_11130, ald:GFH31_06305, aep:AMC99_00353, paeu:BN889_05176, ald:GFH31_00795, buy:D8S85_02120, bfr:BF4292, ald:GFH31_07230, ald:GFH31_02235, atm:ANT_07310, ald:GFH31_07835, ald:GFH31_11400, ald:GFH31_09825, ald:GFH31_06600, ald:GFH31_01680, ald:GFH31_07725, apr:Apre_1700, ald:GFH31_05470, tth:TT_C1859, ald:GFH31_08260, ada:A5CPEGH6_22530, obt:OPIT5_27820, ald:GFH31_07165, ald:GFH31_12035